Protein export - Enterococcus faecalis 62
KEGG pathway efl03060
Organism: Enterococcus faecalis 62 (Prokaryotes > Bacteria > Bacilli > Enterococcus)
The steps and any description are KEGG's general ones. This genome's genes are matched to them by orthology.
Class: Genetic Information Processing > Folding, sorting and degradation

Genes:
- secY (EF62_0597): preprotein translocase subunit secY [K03076]
- secE (EF62_2883): preprotein translocase, SecE subunit [K03073]
- secG (EF62_2785): preprotein translocase, SecG subunit [K03075]
- yajC (EF62_1271): preprotein translocase, YajC subunit [K03210]
- EF62_0390: inner membrane protein [K03217]
- EF62_2624: Oxa1p cytochrome oxidase export family protein [K03217]
- secA (EF62_2138): preprotein translocase, SecA subunit [K03070; EC 7.4.2.8]
- ffh (EF62_2076): signal recognition particle protein [K03106; EC 3.6.5.4]
- ftsY (EF62_0167): signal recognition particle-docking protein FtsY-like protein [K03110]
- lepB_1 (EF62_0148): signal peptidase I [K03100; EC 3.4.21.89]
- lepB_3 (EF62_1227): signal peptidase I [K03100; EC 3.4.21.89]
- lepB_2 (EF62_1562): signal peptidase I [K03100; EC 3.4.21.89]
- lepB_4 (EF62_2056): signal peptidase I [K03100; EC 3.4.21.89]
- lspA (EF62_2099): signal peptidase II [K03101; EC 3.4.23.36]
